# Metabolic pathways - Gordonia sp. KTR9 (part 6 of 9)
KEGG pathway gor01100
Organism: Gordonia sp. KTR9 (Prokaryotes > Bacteria > Actinomycetota > Gordonia)
Projected from a reference pathway through KEGG orthologs, so not all of it need apply to this organism.

Further reactions
* 5'-Methylthioadenosine <=> 5-Methylthio-D-ribose. 5'-Methylthioadenosine + H2O <=> Adenine + 5-Methylthio-D-ribose (R01401, EC 3.2.2.9). Catalysed by adenosylhomocysteine nucleosidase: KTR9_3444.
* 5'-Methylthioadenosine <=> S-Methyl-5-thio-D-ribose 1-phosphate. 5'-Methylthioadenosine + Orthophosphate <=> Adenine + S-Methyl-5-thio-D-ribose 1-phosphate (R01402, EC 2.4.2.28). Catalysed by purine-nucleoside/S-methyl-5'-thioadenosine phosphorylase / adenosine deaminase: KTR9_3004.
* Cobalt-sirohydrochlorin <=> Cobalt-factor III. Cobalt-sirohydrochlorin + S-Adenosyl-L-methionine <=> Cobalt-factor III + S-Adenosyl-L-homocysteine (R05808, EC 2.1.1.151). Catalysed by precorrin-2 C20-methyltransferase / precorrin-3B C17-methyltransferase: KTR9_2388.
* Cobalt-precorrin 4 <=> Cobalt-precorrin 5A. Cobalt-precorrin 4 + S-Adenosyl-L-methionine <=> Cobalt-precorrin 5A + S-Adenosyl-L-homocysteine (R05810, EC 2.1.1.271). Catalysed by precorrin-4/cobalt-precorrin-4 C11-methyltransferase: KTR9_2386.
* Cobalt-precorrin 6 <=> Cobalt-dihydro-precorrin 6. Cobalt-precorrin 6 + NADH + H+ <=> Cobalt-dihydro-precorrin 6 + NAD+ (R05812, EC 1.3.1.106). Catalysed by precorrin-6A/cobalt-precorrin-6A reductase: KTR9_2387.
* Cobalt-dihydro-precorrin 6 <=> Cobalt-precorrin 7. Cobalt-dihydro-precorrin 6 + S-Adenosyl-L-methionine <=> Cobalt-precorrin 7 + S-Adenosyl-L-homocysteine + CO2 (R07774, EC 2.1.1.196). Catalysed by precorrin-6B C5,15-methyltransferase / cobalt-precorrin-6B C5,C15-methyltransferase: KTR9_2385.
* Cobalt-precorrin 7 <=> Cobalt-precorrin 8. Cobalt-precorrin 7 + S-Adenosyl-L-methionine <=> Cobalt-precorrin 8 + S-Adenosyl-L-homocysteine (R07775, EC 2.1.1.289). Catalysed by precorrin-6B C5,15-methyltransferase / cobalt-precorrin-6B C5,C15-methyltransferase: KTR9_2385.
* Cobalt-precorrin 8 <=> Cobyrinate (R05814, EC 5.4.99.60). Catalysed by precorrin-8X/cobalt-precorrin-8 methylmutase: KTR9_2389.
* Cobyrinate <=> Cob(II)yrinate a,c diamide. Cobyrinate + 2 L-Glutamine + 2 ATP + 2 H2O <=> Cob(II)yrinate a,c diamide + 2 L-Glutamate + 2 ADP + 2 Orthophosphate (R05815, EC 6.3.5.11). Catalysed by cobyrinic acid a,c-diamide synthase: KTR9_2063.
* Geranylgeranyl diphosphate <=> Prephytoene diphosphate. 2 Geranylgeranyl diphosphate <=> Diphosphate + Prephytoene diphosphate (R02065, EC 2.5.1.32). Catalysed by 15-cis-phytoene synthase: KTR9_4488.
* Prephytoene diphosphate <=> 15-cis-Phytoene. Prephytoene diphosphate <=> Diphosphate + 15-cis-Phytoene (R04218, EC 2.5.1.32). Catalysed by 15-cis-phytoene synthase: KTR9_4488.
* Dolichyl phosphate D-mannose + [Protein]-L-serine <=> (Man)1 (Ser/Thr)1. Dolichyl phosphate D-mannose + [Protein]-L-serine <=> Dolichyl phosphate + G13027 (R07620, EC 2.4.1.109). Catalysed by dolichyl-phosphate-mannose-protein mannosyltransferase: KTR9_1415.
* 5-Oxopentanoate <=> Glutarate. 5-Oxopentanoate + NAD+ + H2O <=> Glutarate + NADH + H+ (R02401, EC 1.2.1.20). Catalysed by succinate-semialdehyde dehydrogenase / glutarate-semialdehyde dehydrogenase: KTR9_0123, KTR9_0923, KTR9_2544, KTR9_2588, KTR9_4007.
* Glutaryl-CoA <=> Crotonoyl-CoA. Glutaryl-CoA + Electron-transferring flavoprotein <=> Crotonoyl-CoA + Reduced electron-transferring flavoprotein + CO2 (R02488, EC 1.3.8.6). Catalysed by glutaryl-CoA dehydrogenase: KTR9_4132.
* L-2-Aminoadipate <=> 2-Oxoadipate. L-2-Aminoadipate + 2-Oxoglutarate <=> 2-Oxoadipate + L-Glutamate (R01939, EC 2.6.1.39). Catalysed by 2-aminoadipate transaminase: KTR9_4009.
* Hydroxypyruvate <=> D-Glycerate. D-Glycerate + NAD+ <=> Hydroxypyruvate + NADH + H+ (R01388, EC 1.1.1.26). Catalysed by glyoxylate reductase: KTR9_3054.
* D-Glycerate <=> 2-Phospho-D-glycerate. D-Glycerate + ATP <=> 2-Phospho-D-glycerate + ADP (R08572, EC 2.7.1.165). Catalysed by glycerate 2-kinase: KTR9_3058, KTR9_4292.
* 2-Phosphoglycolate <=> Glycolate. 2-Phosphoglycolate + H2O <=> Glycolate + Orthophosphate (R01334, EC 3.1.3.18). Catalysed by phosphoglycolate phosphatase: KTR9_3085.
* Glycolate + Oxygen <=> Glyoxylate + Hydrogen peroxide (R00475, EC 1.1.3.15). Catalysed by glycolate dehydrogenase FAD-linked subunit: KTR9_4163.
* Glyoxylate + L-Glutamate <=> 2-Oxoglutarate + Glycine. Glycine + 2-Oxoglutarate <=> Glyoxylate + L-Glutamate (R00372, EC 2.6.1.-). Catalysed by 2-aminoadipate transaminase: KTR9_4009.
* Glyoxylate <=> Glycine. L-Alanine + Glyoxylate <=> Pyruvate + Glycine (R00369, EC 2.6.1.-). Catalysed by 2-aminoadipate transaminase: KTR9_4009.
* 3-Ketoglutaryl-[acp] methyl ester <=> 3-Hydroxyglutaryl-[acp] methyl ester. 3-Ketoglutaryl-[acp] methyl ester + NADPH + H+ <=> 3-Hydroxyglutaryl-[acp] methyl ester + NADP+ (R10116, EC 1.1.1.100). Catalysed by 3-oxoacyl-[acyl-carrier protein] reductase: KTR9_0224, KTR9_1440, KTR9_1461, KTR9_1548, KTR9_1551, KTR9_1760, KTR9_3194, KTR9_3199, KTR9_3779, KTR9_4298, KTR9_4357, KTR9_4453.
* 3-Ketopimeloyl-[acp] methyl ester <=> 3-Hydroxypimeloyl-[acp] methyl ester. 3-Ketopimeloyl-[acp] methyl ester + NADPH + H+ <=> 3-Hydroxypimeloyl-[acp] methyl ester + NADP+ (R10120, EC 1.1.1.100). Catalysed by 3-oxoacyl-[acyl-carrier protein] reductase: KTR9_0224, KTR9_1440, KTR9_1461, KTR9_1548, KTR9_1551, KTR9_1760, KTR9_3194, KTR9_3199, KTR9_3779, KTR9_4298, KTR9_4357, KTR9_4453.
* D-Ribulose 1-phosphate <=> Glycerone phosphate. D-Ribulose 1-phosphate <=> Glycerone phosphate + Glycolaldehyde (R12696, EC 4.1.2.17). Catalysed by L-fuculose-phosphate aldolase: KTR9_0346.
* 2-Methoxy-6-all-trans-polyprenyl-1,4-benzoquinol <=> 5-Methoxy-2-methyl-3-(all-trans-polyprenyl)benzene-1,4-diol. S-Adenosyl-L-methionine + 2-Methoxy-6-all-trans-polyprenyl-1,4-benzoquinol <=> S-Adenosyl-L-homocysteine + 5-Methoxy-2-methyl-3-(all-trans-polyprenyl)benzene-1,4-diol (R09737, EC 2.1.1.201). Catalysed by demethylmenaquinone methyltransferase / 2-methoxy-6-polyprenyl-1,4-benzoquinol methylase: KTR9_0963.
* UDP-glucose <=> UDP-glucuronate. UDP-glucose + H2O + 2 NAD+ <=> UDP-glucuronate + 2 NADH + 2 H+ (R00286, EC 1.1.1.22). Catalysed by UDPglucose 6-dehydrogenase: KTR9_1053, KTR9_4212.
* 4-Methylbenzyl alcohol <=> p-Tolualdehyde. 4-Methylbenzyl alcohol + NAD+ <=> p-Tolualdehyde + NADH + H+ (R05282, EC 1.1.1.90). Catalysed by aryl-alcohol dehydrogenase: KTR9_0719, KTR9_2809.
* 2-Methylbenzyl alcohol <=> 2-Methylbenzaldehyde. 2-Methylbenzyl alcohol + NAD+ <=> 2-Methylbenzaldehyde + NADH + H+ (R05348, EC 1.1.1.90). Catalysed by aryl-alcohol dehydrogenase: KTR9_0719, KTR9_2809.
* 3-Methylbenzyl alcohol <=> 3-Methylbenzaldehyde. 3-Methylbenzyl alcohol + NAD+ <=> 3-Methylbenzaldehyde + NADH + H+ (R05347, EC 1.1.1.90). Catalysed by aryl-alcohol dehydrogenase: KTR9_0719, KTR9_2809.
* 2-(1,2-Epoxy-1,2-dihydrophenyl)acetyl-CoA <=> 2-Oxepin-2(3H)-ylideneacetyl-CoA (R09837, EC 5.3.3.18). Catalysed by 2-(1,2-epoxy-1,2-dihydrophenyl)acetyl-CoA isomerase: KTR9_0694, KTR9_1555, KTR9_3241.
* 3-Oxo-5,6-dehydrosuberyl-CoA <=> 5-Carboxy-2-pentenoyl-CoA. 3-Oxo-5,6-dehydrosuberyl-CoA + CoA <=> 5-Carboxy-2-pentenoyl-CoA + Acetyl-CoA (R09839, EC 2.3.1.223). Catalysed by 2-(1,2-epoxy-1,2-dihydrophenyl)acetyl-CoA isomerase: KTR9_0694, KTR9_1555, KTR9_3241.
* 5-Carboxy-2-pentenoyl-CoA <=> (3S)-3-Hydroxyadipyl-CoA. 5-Carboxy-2-pentenoyl-CoA + H2O <=> (3S)-3-Hydroxyadipyl-CoA (R06942, EC 4.2.1.17). Catalysed by enoyl-CoA hydratase: KTR9_0809, KTR9_3312, KTR9_4097; 3-hydroxyacyl-CoA dehydrogenase / enoyl-CoA hydratase / 3-hydroxybutyryl-CoA epimerase: KTR9_4411.
* (3S)-3-Hydroxyadipyl-CoA <=> 3-Oxoadipyl-CoA. (3S)-3-Hydroxyadipyl-CoA + NAD+ <=> 3-Oxoadipyl-CoA + NADH + H+ (R06941, EC 1.1.1.157, 1.1.1.35). Catalysed by 3-hydroxybutyryl-CoA dehydrogenase: KTR9_0649, KTR9_0783, KTR9_4001; 3-hydroxyacyl-CoA dehydrogenase / enoyl-CoA hydratase / 3-hydroxybutyryl-CoA epimerase: KTR9_4411.
* 3-Oxoadipyl-CoA <=> Succinyl-CoA. Succinyl-CoA + Acetyl-CoA <=> CoA + 3-Oxoadipyl-CoA (R00829, EC 2.3.1.16). Catalysed by acetyl-CoA acyltransferase: fadA5, fadA6, KTR9_0376, KTR9_1437, KTR9_1550, KTR9_2584, KTR9_2791.
* 3,4-Dihydroxy-L-phenylalanine <=> 4,5-seco-Dopa. 3,4-Dihydroxy-L-phenylalanine + Oxygen <=> 4,5-seco-Dopa (R08836, EC 1.13.11.-). Catalysed by 4,5-DOPA dioxygenase extradiol: KTR9_3459.
* Pyruvate <=> L-Alanine. L-Alanine + 2-Oxoglutarate <=> Pyruvate + L-Glutamate (R00258, EC 2.6.1.2). Catalysed by alanine-synthesizing transaminase: KTR9_4205.
* 5,10-Methylenetetrahydromethanopterin <=> 5-Methyl-5,6,7,8-tetrahydromethanopterin. 5,10-Methylenetetrahydromethanopterin + Reduced coenzyme F420 <=> 5-Methyl-5,6,7,8-tetrahydromethanopterin + Coenzyme F420 (R04464, EC 1.5.98.2). Catalysed by 5,10-methylenetetrahydromethanopterin reductase: KTR9_3774.
* (6Z,9Z,12Z,15Z,18Z,21Z)-Tetracosahexaenoyl-CoA => (2E,6Z,9Z,12Z,15Z,18Z,21Z)-Tetracosaheptaenoyl-CoA. (6Z,9Z,12Z,15Z,18Z,21Z)-Tetracosahexaenoyl-CoA + Oxygen <=> (2E,6Z,9Z,12Z,15Z,18Z,21Z)-Tetracosaheptaenoyl-CoA + Hydrogen peroxide (R07934, EC 1.3.3.6). Catalysed by acyl-CoA oxidase: KTR9_0919.
* (6Z,9Z,12Z,15Z,18Z)-Tetracosapentaenoyl-CoA => (2E,6Z,9Z,12Z,15Z,18Z)-Tetracosahexaenoyl-CoA. (6Z,9Z,12Z,15Z,18Z)-Tetracosapentaenoyl-CoA + Oxygen <=> (2E,6Z,9Z,12Z,15Z,18Z)-Tetracosahexaenoyl-CoA + Hydrogen peroxide (R07950, EC 1.3.3.6). Catalysed by acyl-CoA oxidase: KTR9_0919.
* Anthraniloyl-CoA <=> 2-Methylquinolin-4-ol. Anthraniloyl-CoA + 2 Malonyl-CoA <=> 2-Methylquinolin-4-ol + 3 CO2 + 3 CoA (R12049, EC 2.3.1.-). Catalysed by acyl carrier protein: KTR9_0493, KTR9_3115.
* Indoleglycerol phosphate <=> Indole. Indoleglycerol phosphate <=> Indole + D-Glyceraldehyde 3-phosphate (R02340, EC 4.2.1.20). Catalysed by tryptophan synthase alpha chain: KTR9_2941; tryptophan synthase beta chain: KTR9_2942; tryptophan synthase beta chain: KTR9_4634.
* Acetate <=> Acetyl-CoA. ATP + Acetate + CoA <=> AMP + Diphosphate + Acetyl-CoA (R00235, EC 6.2.1.1). Catalysed by acetyl-CoA synthetase: KTR9_0072, KTR9_0423, KTR9_3996.
* L-Gulonate <=> L-Gulono-1,4-lactone. L-Gulono-1,4-lactone + H2O <=> L-Gulonate (R02933, EC 3.1.1.17). Catalysed by gluconolactonase: KTR9_4361.
* 5,10-Methylenetetrahydrofolate <=> 5-Methyltetrahydrofolate. 5-Methyltetrahydrofolate + NAD+ <=> 5,10-Methylenetetrahydrofolate + NADH + H+ (R07168, EC 1.5.1.54). Catalysed by methylenetetrahydrofolate reductase (NADH): KTR9_3023.
* 2-Oxo-3-hydroxy-4-phosphobutanoate <=> O-Phospho-4-hydroxy-L-threonine. O-Phospho-4-hydroxy-L-threonine + 2-Oxoglutarate <=> 2-Oxo-3-hydroxy-4-phosphobutanoate + L-Glutamate (R05085, EC 2.6.1.52). Catalysed by phosphoserine aminotransferase: KTR9_1162.
* Pyridoxine phosphate <=> Pyridoxal phosphate. Pyridoxine phosphate + Oxygen <=> Hydrogen peroxide + Pyridoxal phosphate (R00278, EC 1.4.3.5). Catalysed by pyridoxamine 5'-phosphate oxidase: KTR9_1166, KTR9_4064.
* L-4-Hydroxyphenylglycine + L-Arginine + L-Serine <=> Nocardicin G. 5 ATP + 3 L-4-Hydroxyphenylglycine + L-Arginine + L-Serine + H2O <=> 5 AMP + 5 Diphosphate + Nocardicin G + L-4-Hydroxyphenylglycyl-L-arginine (R10880). Catalysed by MbtH protein: KTR9_3681, KTR9_3697.
* Thiamin monophosphate <=> Thiamine. Thiamin monophosphate + H2O <=> Thiamine + Orthophosphate (R02135, EC 3.1.3.100). Catalysed by ribosome biogenesis GTPase / thiamine phosphate phosphatase: KTR9_2531, KTR9_3599.
* 2-trans,6-trans-Farnesal <=> Farnesoic acid. 2-trans,6-trans-Farnesal + NAD+ + H2O <=> Farnesoic acid + NADH + H+ (R08146, EC 1.2.1.3). Catalysed by aldehyde dehydrogenase (NAD+): KTR9_0526, KTR9_0555, KTR9_0570, KTR9_0856, KTR9_1017, KTR9_1518, KTR9_2818, KTR9_2839, KTR9_2849, KTR9_3787, KTR9_4345.
* 3-Ureidopropionate <=> beta-Alanine. 3-Ureidopropionate + H2O <=> beta-Alanine + CO2 + Ammonia (R00905, EC 3.5.1.6). Catalysed by beta-ureidopropionase: KTR9_2427.
* (R)-3-Ureidoisobutyrate <=> (R)-3-Amino-2-methylpropanoate. (R)-3-Ureidoisobutyrate + H2O <=> (R)-3-Amino-2-methylpropanoate + CO2 + Ammonia (R04666, EC 3.5.1.6). Catalysed by beta-ureidopropionase: KTR9_2427.
* Maleic acid <=> Fumarate (R01087, EC 5.2.1.1). Catalysed by maleate isomerase: KTR9_4024.
* L-Threonine <=> 2-Oxobutanoate. L-Threonine <=> 2-Oxobutanoate + Ammonia (R00996, EC 4.3.1.19). Catalysed by threonine dehydratase: KTR9_1598, KTR9_1688, KTR9_2985.
* S-Adenosyl-L-homocysteine <=> S-Ribosyl-L-homocysteine. S-Adenosyl-L-homocysteine + H2O <=> S-Ribosyl-L-homocysteine + Adenine (R00194, EC 3.2.2.9). Catalysed by adenosylhomocysteine nucleosidase: KTR9_3444.
* Ammonia <=> L-Glutamine. ATP + L-Glutamate + Ammonia <=> ADP + Orthophosphate + L-Glutamine (R00253, EC 6.3.1.2). Catalysed by glutamine synthetase: KTR9_1224, KTR9_3071, KTR9_3076, KTR9_4675.
* (2R)-3-Sulfolactate <=> 3-Sulfopyruvate. (2R)-3-Sulfolactate + NAD+ <=> 3-Sulfopyruvate + NADH + H+ (R07136, EC 1.1.1.37). Catalysed by malate dehydrogenase: KTR9_2656.
* L-Arginine <=> L-Ornithine + Urea. L-Arginine + H2O <=> L-Ornithine + Urea (R00551, EC 3.5.3.1). Catalysed by arginase: KTR9_0251.
* Homogentisate <=> 4-Maleylacetoacetate. Homogentisate + Oxygen <=> 4-Maleylacetoacetate (R02519, EC 1.13.11.5). Catalysed by homogentisate 1,2-dioxygenase: KTR9_4630.
* Propanoyl-CoA <=> Propenoyl-CoA. Propanoyl-CoA + Oxygen <=> Propenoyl-CoA + Hydrogen peroxide (R12356, EC 1.3.3.6). Catalysed by acyl-CoA oxidase: KTR9_0919.
* 3-Oxopropanoate <=> Acetyl-CoA. 3-Oxopropanoate + CoA + NAD+ <=> Acetyl-CoA + CO2 + NADH + H+ (R00705, EC 1.2.1.18, 1.2.1.27). Catalysed by malonate-semialdehyde dehydrogenase (acetylating) / methylmalonate-semialdehyde dehydrogenase: KTR9_3837.
* 3-Oxopropanoate <=> Acetyl-CoA. 3-Oxopropanoate + CoA + NADP+ <=> Acetyl-CoA + CO2 + NADPH + H+ (R00706, EC 1.2.1.18). Catalysed by malonate-semialdehyde dehydrogenase (acetylating) / methylmalonate-semialdehyde dehydrogenase: KTR9_3837.
* N-Acylsphingosine <=> Sphingosine. N-Acylsphingosine + H2O <=> Fatty acid + Sphingosine (R01494, EC 3.5.1.23). Catalysed by neutral ceramidase: KTR9_1931.
* 3-Aminopropanal <=> beta-Alanine. 3-Aminopropanal + NAD+ + H2O <=> beta-Alanine + NADH + H+ (R00904, EC 1.2.1.3). Catalysed by aldehyde dehydrogenase (NAD+): KTR9_0526, KTR9_0555, KTR9_0570, KTR9_0856, KTR9_1017, KTR9_1518, KTR9_2818, KTR9_2839, KTR9_2849, KTR9_3787, KTR9_4345.
* 8-Amino-7-(carboxyamino)nonanoate <=> Dethiobiotin. 8-Amino-7-(carboxyamino)nonanoate + ATP <=> Dethiobiotin + ADP + Orthophosphate (R12934, EC 6.3.3.3). Catalysed by dethiobiotin synthetase: KTR9_2966.
* L-Glutamate + L-Cysteine <=> gamma-L-Glutamyl-L-cysteine. ATP + L-Glutamate + L-Cysteine <=> ADP + Orthophosphate + gamma-L-Glutamyl-L-cysteine (R00894, EC 6.3.2.2). Catalysed by glutamate---cysteine ligase / carboxylate-amine ligase: KTR9_0517, KTR9_2176.
* L-Histidine <=> Hercynine. L-Histidine + 3 S-Adenosyl-L-methionine + H+ <=> Hercynine + 3 S-Adenosyl-L-homocysteine (R01169, EC 2.1.1.44). Catalysed by L-histidine Nalpha-methyltransferase: KTR9_0485.
* S-(Hercyn-2-yl)-L-cysteine S-oxide <=> Ergothioneine. S-(Hercyn-2-yl)-L-cysteine S-oxide + Reduced acceptor <=> Ergothioneine + Pyruvate + Ammonia + Acceptor (R11023, EC 4.4.1.36). Catalysed by hercynylcysteine S-oxide lyase: KTR9_4734.
* 1D-myo-Inositol 3-phosphate <=> myo-Inositol. 1D-myo-Inositol 3-phosphate + H2O <=> myo-Inositol + Orthophosphate (R01187, EC 3.1.3.25). Catalysed by myo-inositol-1(or 4)-monophosphatase: KTR9_2162, KTR9_2949.
* N4-Acetylaminobutanal <=> 4-Acetamidobutanoate. N4-Acetylaminobutanal + NAD+ + H2O <=> 4-Acetamidobutanoate + NADH + H+ (R05050, EC 1.2.1.3). Catalysed by aldehyde dehydrogenase (NAD+): KTR9_0526, KTR9_0555, KTR9_0570, KTR9_0856, KTR9_1017, KTR9_1518, KTR9_2818, KTR9_2839, KTR9_2849, KTR9_3787, KTR9_4345.
* sn-Glycerol 3-phosphate <=> 1-Acyl-sn-glycerol 3-phosphate. sn-Glycerol 3-phosphate + Acyl-CoA <=> 1-Acyl-sn-glycerol 3-phosphate + CoA (R00851, EC 2.3.1.15). Catalysed by glycerol-3-phosphate O-acyltransferase: KTR9_4588.
* 1-Acyl-sn-glycerol 3-phosphate <=> Phosphatidate. Phosphatidate + CoA <=> 1-Acyl-sn-glycerol 3-phosphate + Acyl-CoA (R02241, EC 2.3.1.51). Catalysed by 1-acyl-sn-glycerol-3-phosphate acyltransferase: KTR9_3031.
* 1,2-Diacyl-sn-glycerol <=> Triacylglycerol. Triacylglycerol + CoA <=> 1,2-Diacyl-sn-glycerol + Acyl-CoA (R02251, EC 2.3.1.20). Catalysed by wax synthase / diacylglycerol O-acyltransferase: KTR9_0495, KTR9_3605, KTR9_3793, KTR9_3844, KTR9_4203, KTR9_4590; diacylglycerol O-acyltransferase / trehalose O-mycolyltransferase / mycolyltransferase Ag85: KTR9_0206, KTR9_3753.
* 2,5-Dioxopentanoate <=> 2-Oxoglutarate. 2,5-Dioxopentanoate + NADP+ + H2O <=> 2-Oxoglutarate + NADPH + H+ (R00264, EC 1.2.1.26, 1.2.1.3). Catalysed by aldehyde dehydrogenase (NAD+): KTR9_0526, KTR9_0555, KTR9_0570, KTR9_0856, KTR9_1017, KTR9_1518, KTR9_2818, KTR9_2839, KTR9_2849, KTR9_3787, KTR9_4345; 2,5-dioxopentanoate dehydrogenase: KTR9_2911.
* Ectoine <=> N(alpha)-Acetyl-L-2,4-diaminobutyrate. Ectoine + H2O <=> N(alpha)-Acetyl-L-2,4-diaminobutyrate (R09800, EC 3.5.4.44). Catalysed by ectoine hydrolase: KTR9_4008.
* 4-Amino-5-hydroxymethyl-2-methylpyrimidine diphosphate + 4-Methyl-5-(2-phosphooxyethyl)thiazole <=> Thiamin monophosphate. 4-Amino-5-hydroxymethyl-2-methylpyrimidine diphosphate + 4-Methyl-5-(2-phosphooxyethyl)thiazole <=> Diphosphate + Thiamin monophosphate (R03223, EC 2.5.1.3). Catalysed by thiamine-phosphate pyrophosphorylase: KTR9_4249.
* delta-Carotene <=> alpha-Carotene (R06962, EC 5.5.1.19). Catalysed by lycopene beta-cyclase: KTR9_2309.
* 1-Acylglycerol <=> Glycerol. 1-Acylglycerol + H2O <=> Glycerol + Fatty acid (R01351, EC 3.1.1.23). Catalysed by acylglycerol lipase: KTR9_1513.
* Benzyl alcohol <=> Benzaldehyde. Benzyl alcohol + NAD+ <=> Benzaldehyde + NADH + H+ (R01763, EC 1.1.1.90). Catalysed by aryl-alcohol dehydrogenase: KTR9_0719, KTR9_2809.
* Phthalate <=> cis-4,5-Dihydroxycyclohexa-1(6),2-diene-1,2-dicarboxylate. Phthalate + Oxygen + NADH + H+ <=> cis-4,5-Dihydroxycyclohexa-1(6),2-diene-1,2-dicarboxylate + NAD+ (R03630, EC 1.14.12.7). Catalysed by phthalate 4,5-dioxygenase: KTR9_0709.
* L-Arogenate <=> L-Phenylalanine. L-Arogenate <=> L-Phenylalanine + H2O + CO2 (R00691, EC 4.2.1.51). Catalysed by prephenate dehydratase: KTR9_0158.
* L-Glutamate 5-semialdehyde <=> L-Glutamate. L-Glutamate 5-semialdehyde + NADP+ + H2O <=> L-Glutamate + NADPH + H+ (R13148, EC 1.2.1.88). Catalysed by 1-pyrroline-5-carboxylate dehydrogenase: KTR9_1219.
* O-Acetyl-L-serine + Hydrogen sulfide <=> L-Cysteine. O-Acetyl-L-serine + Hydrogen sulfide <=> L-Cysteine + Acetate (R00897, EC 2.5.1.47). Catalysed by cysteine synthase: KTR9_0934.
* Hexadecanoic acid <=> Palmitoyl-CoA. ATP + Hexadecanoic acid + CoA <=> AMP + Palmitoyl-CoA + Diphosphate (R01280, EC 6.2.1.3). Catalysed by long-chain-fatty-acid---CoA ligase: KTR9_0304, KTR9_1919, KTR9_2793, KTR9_3036, KTR9_3191.
* Ubiquinone + NADH + H+ => Ubiquinol + NAD+. Ubiquinone + NADH + H+ + 4 H+ <=> Ubiquinol + NAD+ + 4 H+ (R11945, EC 7.1.1.2). Catalysed by NADH-quinone oxidoreductase subunit A: KTR9_0336; NADH-quinone oxidoreductase subunit B: KTR9_0335; NADH-quinone oxidoreductase subunit C: KTR9_0334; NADH-quinone oxidoreductase subunit D: KTR9_0333; NADH-quinone oxidoreductase subunit F: KTR9_0332; NADH-quinone oxidoreductase subunit G: KTR9_0331; NADH-quinone oxidoreductase subunit H: KTR9_0330; NADH-quinone oxidoreductase subunit I: KTR9_0329; NADH-quinone oxidoreductase subunit J: KTR9_0328; NADH-quinone oxidoreductase subunit K: KTR9_0327; NADH-quinone oxidoreductase subunit L: KTR9_0326; NADH-quinone oxidoreductase subunit M: KTR9_0325; NADH-quinone oxidoreductase subunit N: KTR9_0324.
* D-Ribose 5-phosphate <=> 5-Phospho-alpha-D-ribose 1-diphosphate. ATP + D-Ribose 5-phosphate <=> AMP + 5-Phospho-alpha-D-ribose 1-diphosphate (R01049, EC 2.7.6.1). Catalysed by ribose-phosphate pyrophosphokinase: KTR9_1459.
* D-Ribose 5-phosphate + D-Glyceraldehyde 3-phosphate + L-Glutamine <=> Pyridoxal phosphate. D-Ribose 5-phosphate + D-Glyceraldehyde 3-phosphate + L-Glutamine <=> Pyridoxal phosphate + L-Glutamate + 3 H2O + Orthophosphate (R10089, EC 4.3.3.6). Catalysed by pyridoxal 5'-phosphate synthase pdxS subunit: KTR9_2210; pyridoxal 5'-phosphate synthase pdxT subunit: KTR9_2215.
* 2-Oxoadipate <=> Glutaryl-CoA. 2-Oxoadipate + CoA + NAD+ <=> Glutaryl-CoA + CO2 + NADH + H+ (R01933, EC 1.2.1.-). Catalysed by dihydrolipoyl dehydrogenase: KTR9_0639.
* 3-Dehydroshikimate <=> 3,4-Dihydroxybenzoate. 3-Dehydroshikimate <=> 3,4-Dihydroxybenzoate + H2O (R01627, EC 4.2.1.118). Catalysed by 3-dehydroshikimate dehydratase: KTR9_3200.
* Cadaverine <=> N-Hydroxycadaverine. Cadaverine + FADH2 + Oxygen <=> N-Hydroxycadaverine + FAD + H2O (R13598, EC 1.14.13.-). Catalysed by putrescine/cadaverine/1,3-diaminopropane N-hydroxylase: KTR9_0498.
* Malonyl-[acyl-carrier protein] + Hexadecanoyl-[acp] <=> 3-Oxostearoyl-[acp]. Hexadecanoyl-[acp] + Malonyl-[acyl-carrier protein] <=> 3-Oxostearoyl-[acp] + Acyl-carrier protein + CO2 (R07762, EC 2.3.1.-). Catalysed by fatty acid synthase, bacteria type: KTR9_1925.
* 3-Oxostearoyl-[acp] <=> (3R)-3-Hydroxyoctadecanoyl-[acyl-carrier protein]. 3-Oxostearoyl-[acp] + NADPH + H+ <=> (3R)-3-Hydroxyoctadecanoyl-[acyl-carrier protein] + NADP+ (R07763, EC 1.1.1.100, 2.3.1.-). Catalysed by 3-oxoacyl-[acyl-carrier protein] reductase: KTR9_0224, KTR9_1440, KTR9_1461, KTR9_1548, KTR9_1551, KTR9_1760, KTR9_3194, KTR9_3199, KTR9_3779, KTR9_4298, KTR9_4357, KTR9_4453; fatty acid synthase, bacteria type: KTR9_1925.
* (3R)-3-Hydroxyoctadecanoyl-[acyl-carrier protein] <=> (2E)-Octadecenoyl-[acp]. (3R)-3-Hydroxyoctadecanoyl-[acyl-carrier protein] <=> (2E)-Octadecenoyl-[acp] + H2O (R07764, EC 2.3.1.-). Catalysed by fatty acid synthase, bacteria type: KTR9_1925.
* (2E)-Octadecenoyl-[acp] <=> Octadecanoyl-[acyl-carrier protein]. (2E)-Octadecenoyl-[acp] + NADH + H+ <=> Octadecanoyl-[acyl-carrier protein] + NAD+ (R07765, EC 2.3.1.-). Catalysed by fatty acid synthase, bacteria type: KTR9_1925.
* Retinol <=> Retinal. Retinol + NAD+ <=> Retinal + NADH + H+ (R02124, EC 1.1.1.1). Catalysed by S-(hydroxymethyl)glutathione dehydrogenase / alcohol dehydrogenase: KTR9_3120; alcohol dehydrogenase, propanol-preferring: KTR9_2522, KTR9_4438.
* CoA <=> Acyl-carrier protein. CoA + Apo-[acyl-carrier protein] <=> Adenosine 3',5'-bisphosphate + Acyl-carrier protein (R01625, EC 2.7.8.7). Catalysed by holo-[acyl-carrier protein] synthase: KTR9_1926; enterobactin synthetase component D / holo-[acyl-carrier protein] synthase: KTR9_2082.
* Acyl-carrier protein <=> Pantetheine 4'-phosphate. Acyl-carrier protein + H2O <=> Pantetheine 4'-phosphate + Apo-[acyl-carrier protein] (R01623, EC 3.1.4.14). Catalysed by [acyl-carrier-protein] phosphodiesterase: KTR9_2081.
* Pantetheine 4'-phosphate <=> Dephospho-CoA. Dephospho-CoA + H2O <=> Pantetheine 4'-phosphate + AMP (R03036, EC 3.6.1.9). Catalysed by nucleoside triphosphate diphosphatase: KTR9_1475.
* Hexadecanoyl-[acp] <=> Hexadecenoyl-[acyl-carrier protein]. Hexadecanoyl-[acp] + 2 Reduced ferredoxin + Oxygen + 2 H+ <=> Hexadecenoyl-[acyl-carrier protein] + 2 Oxidized ferredoxin + 2 H2O (R08161, EC 1.14.19.2). Catalysed by acyl-[acyl-carrier protein] desaturase: KTR9_2066, KTR9_3848.
* Hexadecanoyl-[acp] <=> Palmitoyl-CoA. Hexadecanoyl-[acp] + CoA <=> Palmitoyl-CoA + Acyl-carrier protein (R10700, EC 2.3.1.-). Catalysed by fatty acid synthase, bacteria type: KTR9_1925.
* Acetoacetyl-CoA <=> Acetoacetate. Succinyl-CoA + Acetoacetate <=> Succinate + Acetoacetyl-CoA (R00410, EC 2.8.3.5). Catalysed by 3-oxoacid CoA-transferase subunit A: KTR9_4093; 3-oxoacid CoA-transferase subunit B: KTR9_4092.
* Acetoacetyl-CoA <=> Acetoacetate. ATP + Acetoacetate + CoA <=> AMP + Diphosphate + Acetoacetyl-CoA (R01357, EC 6.2.1.16). Catalysed by acetoacetyl-CoA synthetase: KTR9_1277.
* Acetoacetyl-CoA <=> (S)-3-Hydroxybutanoyl-CoA. (S)-3-Hydroxybutanoyl-CoA + NADP+ <=> Acetoacetyl-CoA + NADPH + H+ (R01976, EC 1.1.1.157). Catalysed by 3-hydroxybutyryl-CoA dehydrogenase: KTR9_0649, KTR9_0783, KTR9_4001.
* (S)-3-Hydroxybutanoyl-CoA <=> (R)-3-Hydroxybutanoyl-CoA (R03276, EC 5.1.2.3). Catalysed by 3-hydroxyacyl-CoA dehydrogenase / enoyl-CoA hydratase / 3-hydroxybutyryl-CoA epimerase: KTR9_4411.
* (R)-3-Hydroxybutanoyl-CoA <=> Poly-beta-hydroxybutyrate. n (R)-3-Hydroxybutanoyl-CoA <=> Poly-beta-hydroxybutyrate + n CoA (R04254, EC 2.3.1.304). Catalysed by poly[(R)-3-hydroxyalkanoate] polymerase subunit PhaC: KTR9_4566.
* 3-Oxopropanoate <=> beta-Alanine. beta-Alanine + 2-Oxoglutarate <=> 3-Oxopropanoate + L-Glutamate (R00908, EC 2.6.1.19). Catalysed by 4-aminobutyrate aminotransferase: KTR9_4005.
* Propanoyl-CoA <=> Propanoyl phosphate. Propanoyl-CoA + Orthophosphate <=> Propanoyl phosphate + CoA (R00921, EC 2.3.1.8). Catalysed by phosphate acetyltransferase: KTR9_4257.
* Propanoyl-CoA <=> 2-Methylacetoacetyl-CoA. Propanoyl-CoA + Acetyl-CoA <=> CoA + 2-Methylacetoacetyl-CoA (R00927, EC 2.3.1.16). Catalysed by acetyl-CoA acyltransferase: fadA5, fadA6, KTR9_0376, KTR9_1437, KTR9_1550, KTR9_2584, KTR9_2791.
* 2,5-Dichloro-4-oxohex-2-enedioate <=> 2,5-Dichloro-carboxymethylenebut-2-en-4-olide. 2,5-Dichloro-carboxymethylenebut-2-en-4-olide + H2O <=> 2,5-Dichloro-4-oxohex-2-enedioate (R06835, EC 3.1.1.45). Catalysed by carboxymethylenebutenolidase: KTR9_4501.
* L-Glutamate <=> L-Glutamine. L-Glutamine + H2O <=> L-Glutamate + Ammonia (R00256, EC 3.5.1.2, 6.3.5.5). Catalysed by glutaminase: KTR9_1019, KTR9_1881; carbamoyl-phosphate synthase large subunit: KTR9_2257; carbamoyl-phosphate synthase small subunit: KTR9_2256; phosphoribosylformylglycinamidine synthase subunit PurQ / glutaminase: KTR9_0761.
* L-Glutamate <=> D-Glutamate (R00260, EC 5.1.1.3). Catalysed by glutamate racemase: KTR9_1901.
* 2-Oxoglutarate <=> L-Glutamate. 2 L-Glutamate + NADP+ <=> L-Glutamine + 2-Oxoglutarate + NADPH + H+ (R00114, EC 1.4.1.13). Catalysed by glutamate synthase (NADPH) large chain: KTR9_0114, KTR9_2939; glutamate synthase (NADPH) small chain: KTR9_0115, KTR9_2938.
* L-Glutamate <=> (S)-1-Pyrroline-5-carboxylate. (S)-1-Pyrroline-5-carboxylate + NAD+ + 2 H2O <=> L-Glutamate + NADH + H+ (R00707, EC 1.2.1.88). Catalysed by 1-pyrroline-5-carboxylate dehydrogenase: KTR9_1219.
* 2-Oxoglutarate <=> L-Glutamate. L-Glutamate + NAD+ + H2O <=> 2-Oxoglutarate + Ammonia + NADH + H+ (R00243, EC 1.4.1.2). Catalysed by glutamate dehydrogenase: KTR9_1954.
* L-erythro-4-Hydroxyglutamate <=> L-1-Pyrroline-3-hydroxy-5-carboxylate. L-1-Pyrroline-3-hydroxy-5-carboxylate + NAD+ + 2 H2O <=> L-erythro-4-Hydroxyglutamate + NADH + H+ (R04444, EC 1.2.1.88). Catalysed by 1-pyrroline-5-carboxylate dehydrogenase: KTR9_1219.
* L-erythro-4-Hydroxyglutamate <=> L-1-Pyrroline-3-hydroxy-5-carboxylate. L-1-Pyrroline-3-hydroxy-5-carboxylate + NADP+ + 2 H2O <=> L-erythro-4-Hydroxyglutamate + NADPH + H+ (R04445, EC 1.2.1.88). Catalysed by 1-pyrroline-5-carboxylate dehydrogenase: KTR9_1219.
* L-erythro-4-Hydroxyglutamate <=> L-4-Hydroxyglutamate semialdehyde. L-erythro-4-Hydroxyglutamate + NADH + H+ <=> L-4-Hydroxyglutamate semialdehyde + NAD+ + H2O (R05051, EC 1.2.1.88). Catalysed by 1-pyrroline-5-carboxylate dehydrogenase: KTR9_1219.
* Glyoxylate <=> Glycolate. Glycolate + Acceptor <=> Glyoxylate + Reduced acceptor (R00476, EC 1.1.99.14). Catalysed by glycolate dehydrogenase FAD-linked subunit: KTR9_4163.
* Pyridoxine <=> Pyridoxine phosphate. ATP + Pyridoxine <=> ADP + Pyridoxine phosphate (R01909, EC 2.7.1.35). Catalysed by pyridoxine kinase: KTR9_2513.
* L-Threonine <=> L-2-Amino-3-oxobutanoic acid. L-Threonine + NAD+ <=> L-2-Amino-3-oxobutanoic acid + NADH + H+ (R01465, EC 1.1.1.103). Catalysed by threonine 3-dehydrogenase: KTR9_2560.
